Sulfur metabolism in Bacillus thuringiensis serovar thuringiensis str. T01001
Subsystem of AGORA 1.03 Bacillus thuringiensis serovar thuringiensis str. T01001, a genome-scale metabolic model of Bacillus thuringiensis serovar thuringiensis str. T01001. It holds 7 reactions and 13 genes.

1. Adenosine phosphosulfate reductase (Menaquinol)
   Menaquinol 8 + Phosphoadenosine phosphosulfate -> 2 proton + Menaquinone 8 + adenosine 3,5-bismonophosphate(4-) + Sulfite  (cytosol)
   Genes: 527025.3.peg.3092

2. Sulfite reductase (ferredoxin)
   3 Oxidized ferredoxin + 3 Water + Hydrogen sulfide <-> 3 Reduced ferredoxin + 2 proton + Sulfite  (cytosol)
   Genes: g.2101.peg.2024

3. Thiosulfate thiol sulfurtransferase
   2 Reduced glutathione + thiosulfate(2-) <-> Oxidized glutathione + Hydrogen sulfide + Sulfite  (cytosol)
   Genes: g.2101.peg.6239 or g.2101.peg.5784 or g.2101.peg.5283

4. Sulfate adenyltransferase, EC 2.7.7.4
   ATP + GTP + Water + sulfate -> 5-adenylyl sulfate(2-) + GDP + hydrogenphosphate + Diphosphate  (cytosol)
   Genes: 527025.3.peg.3091

5. FMN-dependent monooxygenase taurine
   Reduced FMN + O2 + Taurine -> Aminoacetaldehyde + FMN + Water + proton + Sulfite  (cytosol)
   Genes: g.2101.peg.11 or g.2101.peg.3818

6. AMP,sulfite:thioredoxin-disulfide oxidoreductase(adenosine-5-phosphosulfate-forming)
   Water + Phosphoadenosine phosphosulfate + Reduced thioredoxin -> AMP + 2 proton + hydrogenphosphate + Sulfite + Oxidized thioredoxin  (cytosol)
   Genes: g.2101.peg.2601 and g.2101.peg.2601

7. Thioredoxin reductase (EC 1.8.1.9)
   proton + Nicotinamide adenine dinucleotide phosphate - reduced + Oxidized thioredoxin <-> Nicotinamide adenine dinucleotide phosphate + Reduced thioredoxin  (cytosol)
   Genes: g.2101.peg.3090 or g.2101.peg.2587 or g.2101.peg.1422 or g.2101.peg.6310

Genes: 527025.3.peg.3092, g.2101.peg.2024, g.2101.peg.2601, 527025.3.peg.3091, g.2101.peg.11, g.2101.peg.3818, g.2101.peg.3090, g.2101.peg.2587, g.2101.peg.1422, g.2101.peg.6310, g.2101.peg.6239, g.2101.peg.5784, g.2101.peg.5283